Fatty acid biosynthesis (even-chain) in Homo sapiens
Subsystem of blankName (saracardoso/Metabolic_Models), a genome-scale metabolic model of Homo sapiens. It holds 30 reactions and 6 genes.

reaction | equation | compartment | EC | gene rule | PMID
MAR02152 | acetyl-[ACP] + H+ + malonyl-[ACP] -> [ACP] + acetoacetyl-[ACP] + CO2 | cytosol | 2.3.1.85, 2.3.1.179 | OXSM or FASN | 11750882, 4452359, 6137188, 7567999, 7834997, 8962082
MAR02153 | acetoacetyl-[ACP] + H+ + NADPH -> (R)-3-hydroxybutanoyl-[ACP] + NADP+ | cytosol | 2.3.1.85, 2.3.1.86, 1.1.1.100 | FASN | 11750882, 4452359, 6137188, 7567999, 7834997, 8962082
MAR02154 | (R)-3-hydroxybutanoyl-[ACP] -> but-2-enoyl-[ACP] + H2O | cytosol | 2.3.1.85, 4.2.1.59 | FASN | 6137188, 8962082
MAR02155 | but-2-enoyl-[ACP] + H+ + NADPH -> butyryl-[ACP] + NADP+ | cytosol | 2.1.3.85, 1.3.1.39 | PECR or MECR or FASN | -
MAR02156 | butyryl-[ACP] + H+ + malonyl-[ACP] -> [ACP] + 3-oxohexanoyl-[ACP] + CO2 | cytosol | 2.3.1.85, 2.3.1.41, 2.3.1.179 | OXSM or FASN | 11750882, 4452359, 6137188, 7567999, 7834997, 8962082
MAR02157 | 3-oxohexanoyl-[ACP] + H+ + NADPH -> D-3-hydroxyhexanoyl-[ACP] + NADP+ | cytosol | 2.3.1.85, 2.3.1.86, 1.1.1.100 | FASN | 11750882, 4452359, 6137188, 7567999, 7834997, 8962082
MAR02158 | D-3-hydroxyhexanoyl-[ACP] -> (2E)-hexenoyl-[ACP] + H2O | cytosol | 2.3.1.85, 4.2.1.59 | FASN | 7567999
MAR02159 | (2E)-hexenoyl-[ACP] + H+ + NADPH -> hexanoyl-[ACP] + NADP+ | cytosol | 2.3.1.85, 1.3.1.39 | FASN | 7567999
MAR02160 | H+ + hexanoyl-[ACP] + malonyl-[ACP] -> [ACP] + 3-oxooctanoyl-[ACP] + CO2 | cytosol | 2.3.1.85, 2.3.1.41, 2.3.1.179 | OXSM or FASN | 11750882, 4452359, 6137188, 7567999, 7834997, 8962082
MAR02161 | 3-oxooctanoyl-[ACP] + H+ + NADPH -> (R)-3-hydroxyoctanoyl-[ACP] + NADP+ | cytosol | 2.3.1.85, 2.3.1.86, 1.1.1.100 | FASN | 11750882, 4452359, 6137188, 7567999, 7834997, 8962082
MAR02162 | (R)-3-hydroxyoctanoyl-[ACP] -> (2E)-octenoyl-[ACP] + H2O | cytosol | 2.3.1.85, 4.2.1.59 | FASN | 7567999
MAR02163 | (2E)-octenoyl-[ACP] + H+ + NADPH -> NADP+ + octanoyl-[ACP] | cytosol | 2.3.1.85, 1.3.1.39 | FASN | 7567999
MAR02164 | H+ + malonyl-[ACP] + octanoyl-[ACP] -> [ACP] + 3-oxodecanoyl-[ACP] + CO2 | cytosol | 2.3.1.85, 2.3.1.41, 2.3.1.179 | OXSM or FASN | 11750882, 4452359, 6137188, 7567999, 7834997, 8962082
MAR02165 | 3-oxodecanoyl-[ACP] + H+ + NADPH -> (R)-3-hydroxydecanoyl-[ACP] + NADP+ | cytosol | 2.3.1.85, 2.3.1.86, 1.1.1.100 | FASN | 11750882, 4452359, 6137188, 7567999, 7834997, 8962082
MAR02166 | (R)-3-hydroxydecanoyl-[ACP] -> (2E)-decenoyl-[ACP] + H2O | cytosol | 2.3.1.85, 4.2.1.59 | FASN | 7567999
MAR02167 | (2E)-decenoyl-[ACP] + H+ + NADPH -> decanoyl-[ACP] + NADP+ | cytosol | 2.3.1.85, 1.3.1.39 | FASN | 7567999
MAR02168 | decanoyl-[ACP] + H+ + malonyl-[ACP] -> [ACP] + 3-oxododecanoyl-[ACP] + CO2 | cytosol | 2.3.1.85, 2.3.1.41, 2.3.1.179 | OXSM or FASN | 11750882, 4452359, 6137188, 7567999, 7834997, 8962082
MAR02169 | 3-oxododecanoyl-[ACP] + H+ + NADPH -> D-3-hydroxydodecanoyl-[ACP] + NADP+ | cytosol | 2.3.1.85, 2.3.1.86, 1.1.1.100 | FASN | 11750882, 4452359, 6137188, 7567999, 7834997, 8962082
MAR02170 | D-3-hydroxydodecanoyl-[ACP] -> (2E)-dodecenoyl-[ACP] + H2O | cytosol | 2.3.1.85, 4.2.1.59 | FASN | 7567999
MAR02171 | (2E)-dodecenoyl-[ACP] + H+ + NADPH -> dodecanoyl-[ACP] + NADP+ | cytosol | 2.3.1.85, 1.3.1.39 | FASN | 7567999
MAR02173 | dodecanoyl-[ACP] + H+ + malonyl-[ACP] -> [ACP] + 3-oxotetradecanoyl-[ACP] + CO2 | cytosol | 2.3.1.85, 2.3.1.41, 2.3.1.179 | OXSM or FASN | 11750882, 4452359, 6137188, 7567999, 7834997, 8962082
MAR02174 | 3-oxotetradecanoyl-[ACP] + H+ + NADPH -> HMA + NADP+ | cytosol | 2.3.1.85, 2.3.1.86, 1.1.1.100 | FASN | 11750882, 4452359, 6137188, 7567999, 7834997, 8962082
MAR02175 | HMA -> (2E)-tetradecenoyl-[ACP] + H2O | cytosol | 2.3.1.85, 4.2.1.59 | FASN | 7567999
MAR02176 | (2E)-tetradecenoyl-[ACP] + H+ + NADPH -> NADP+ + tetradecanoyl-[ACP] | cytosol | 2.3.1.85, 1.3.1.39 | FASN | 7567999
MAR02178 | H+ + malonyl-[ACP] + tetradecanoyl-[ACP] -> [ACP] + 3-oxohexadecanoyl-[ACP] + CO2 | cytosol | 2.3.1.85, 2.3.1.41, 2.3.1.179 | OXSM or FASN | 11750882, 4452359, 6137188, 7567999, 7834997, 8962082
MAR02179 | 3-oxohexadecanoyl-[ACP] + H+ + NADPH -> (R)-3-hydroxypalmitoyl-[ACP] + NADP+ | cytosol | 2.3.1.85, 2.3.1.86, 1.1.1.100 | FASN | 11750882, 4452359, 6137188, 7567999, 7834997, 8962082
MAR02180 | (R)-3-hydroxypalmitoyl-[ACP] -> (2E)-hexadecenoyl-[ACP] + H2O | cytosol | 2.3.1.85, 4.2.1.59 | FASN | 7567999
MAR02181 | (2E)-hexadecenoyl-[ACP] + H+ + NADPH -> hexadecanoyl-[ACP] + NADP+ | cytosol | 2.3.1.85, 1.3.1.39 | FASN | 7567999
MAR04156 | acetyl-CoA + ATP + HCO3- -> ADP + H+ + malonyl-CoA + Pi | cytosol | 6.4.1.2 | ACACB or ACACA | 7732023, 16854592, 18455495, 10677481, 16721829, 17126822, 235695, 24055, 6116153, 6116159, 6116163, 6138355, 7732023, 9099716
MAR04295 | acetyl-CoA + ATP + HCO3- -> ADP + H+ + malonyl-CoA + Pi | mitochondria | 6.4.1.2 | ACACB | 10677481, 16721829, 17126822, 235695, 24055, 6116153, 6116159, 6116163, 6138355, 7732023, 9099716